Vitamins and Cofactor Biosynthesis in an organism or community that the file does not name
Subsystem of SRR9219922.asm1 (Gibbons-Lab/2021_microbiome_course_data), a genome-scale metabolic model of an organism or community that the file does not name. It holds 7 reactions and 4 genes.
The model file names no subsystems; reactions are grouped by the subsystem or pathway that their identifiers have in BiGG, VMH, KEGG or MetaCyc, so a group may be only a fragment of its pathway.

1. Adenosylcobinamide-phosphate synthase, EC 6.3.1.10
   Adenosyl-cobyric acid + 1-Aminopropan-2-ol + ATP => Adenosyl cobinamide + ADP + H+ + Phosphate  (cytosol)
   Genes: k141_238_9

2. Adenosylcobinamide-phosphate synthase, EC 6.3.1.10
   Adenosyl-cobyric acid + D-1-Aminopropan-2-ol O-phosphate + ATP => Adenosyl cobinamide phosphate + ADP + H+ + Phosphate  (cytosol)
   Genes: k141_238_9

3. Hydroxymethylpyrimidine kinase (CTP)
   4-Amino-5-hydroxymethyl-2-methylpyrimidine + CTP => 4-Amino-2-methyl-5-phosphomethylpyrimidine + CDP + H+  (cytosol)
   Genes: k141_92_20

4. Hydroxymethylpyrimidine kinase (UTP)
   4-Amino-5-hydroxymethyl-2-methylpyrimidine + UTP => 4-Amino-2-methyl-5-phosphomethylpyrimidine + H+ + UDP  (cytosol)
   Genes: k141_92_20

5. Hydroxymethylpyrimidine kinase (GTP)
   4-Amino-5-hydroxymethyl-2-methylpyrimidine + GTP => 4-Amino-2-methyl-5-phosphomethylpyrimidine + GDP + H+  (cytosol)
   Genes: k141_92_20

6. 5,10-methylenetetrahydrofolate reductase (FADH2), EC 1.7.99.5
   FADH2 + H+ + 5,10-Methylenetetrahydrofolate => 5-Methyltetrahydrofolate + FAD  (cytosol)
   Genes: k141_191_24

7. Phosphopantothenate-cysteine ligase, EC 6.3.2.5
   D-4'-Phosphopantothenate + CTP + L-Cysteine => N-((R)-4-Phosphopantothenoyl)-L-cysteine + CDP + H+ + Phosphate  (cytosol)
   Genes: k141_238_19